2702.107 (emmamglass/Gardnerella_Pangenome): Transport
Organism: Gardnerella vaginalis
45 reactions.
The model file names no subsystems; reactions are grouped by the subsystem or pathway that their identifiers have in BiGG, VMH, KEGG or MetaCyc, so a group may be only a fragment of its pathway.

1. Transport of dethiobiotin, mitochondrial (rxn13121_c)
   Dethiobiotin [extracellular] <=> Dethiobiotin [cytosol]

2. NADH dehydrogenase (ubiquinone-8 & 3.5 protons) (rxn13927_c)
   45 H+ [extracellular] + 10 Ubiquinone-8 [extracellular] + 10 NADH [cytosol] <=> 10 NAD [cytosol] + 35 H+ [cytosol] + 10 Ubiquinol-8 [cytosol]

3. Cotransport of L-histidine and H+ (rxn44825_c)
   2 L-Histidine [extracellular] + 2 H+ [extracellular] <=> 2 H+ [cytosol] + 2 L-Histidine [cytosol]

4. rxn11327 (rxn11327_c)
   Histidine [extracellular] + H+ [extracellular] <=> H+ [cytosol] + L-Histidine [cytosol]

5. Manganese oxide reductase (rxn13724_c)
   methymenaquinol 7 [extracellular] + Manganese(IV) oxide [extracellular] + 2 H+ [extracellular] <=> Mn2+ [cytosol] + methylmenaquinone 7 [cytosol] + 2 H2O [cytosol]

6. manganese transport in via permease (no H+) (rxn08947_c)
   Mn2+ [extracellular] <=> Mn2+ [cytosol]

7. Fe (III) Reductase (methylmenaquinone 7: 2H per 2 e-) (rxn13703_c)
   2 fe3 [extracellular] + methymenaquinol 7 [extracellular] <=> 2 Fe2+ [cytosol] + 2 H+ [cytosol] + methylmenaquinone 7 [cytosol]

8. Tetrathionate Reductase (rxn13752_c)
   Tetrathionate [extracellular] + methymenaquinol 7 [extracellular] <=> 2 H2S2O3 [cytosol] + methylmenaquinone 7 [cytosol]

9. Co(III) Reductase: S. oneidensis (rxn13679_c)
   methymenaquinol 7 [extracellular] + 2 Co3+ [extracellular] <=> 2 H+ [cytosol] + 2 Co2+ [cytosol] + methylmenaquinone 7 [cytosol]

10. cobalt (Co+2) transport via diffusion (extracellular to periplasm) (rxn08241_c)
   Co2+ [extracellular] <=> Co2+ [cytosol]

11. Sulfite Reductase (methylmenaquinone) (rxn13746_c)
   Sulfite [extracellular] + 3 methymenaquinol 7 [extracellular] <=> 3 H2O [cytosol] + H2S [cytosol] + 3 methylmenaquinone 7 [cytosol]

12. electrogenic potassium:proton antiport (rxn41398_c)
   K+ [extracellular] + 2 H+ [extracellular] <=> K+ [cytosol] + 2 H+ [cytosol]

13. rxn11318 (rxn11318_c)
   4MOP [extracellular] <=> 4MOP [cytosol]

14. 3Mop Reversible Trasport (rxn11317_c)
   3MOP [extracellular] <=> 3MOP [cytosol]

15. Squalene-2,3-epoxide endoplamic reticular transport (rxn09640_c)
   Squalene 2,3-oxide [extracellular] <=> Squalene 2,3-oxide [cytosol]

16. Mitochondrial thiamine pyrophosphate carrier 1 (rxn13096_c)
   TPP [extracellular] <=> TPP [cytosol]

17. D-Fructose 6-phosphate transport via proton symport (rxn12537_c)
   D-fructose-6-phosphate [extracellular] + H+ [extracellular] <=> H+ [cytosol] + D-fructose-6-phosphate [cytosol]

18. Fructose-6-phosphate transport via phosphate antiport (periplasm) (rxn08431_c)
   2 Phosphate [extracellular] + D-fructose-6-phosphate [extracellular] <=> 2 Phosphate [cytosol] + D-fructose-6-phosphate [cytosol]

19. calcium transport in/out via proton antiporter (rxn05514_c), EC 2.A.19.-.-
   Ca2+ [extracellular] + H+ [extracellular] <=> Ca2+ [cytosol] + H+ [cytosol]

20. glycerophoglycerol transport via diffusion (extracellular to periplasm) (rxn08562_c)
   Glycerophosphoglycerol [extracellular] <=> Glycerophosphoglycerol [cytosol]

21. - (rxn32949_c)
   Ubiquinone-8 [extracellular] <=> Ubiquinone-8 [cytosol]

22. magnesium (Mg+2) transport in/out via proton antiport (periplasm) (rxn08921_c)
   2 H+ [extracellular] + Mg [extracellular] <=> 2 H+ [cytosol] + Mg [cytosol]

23. Light_rxn_2 (rxn31585_c)
   3 ADP [cytosol] + 3 Phosphate [extracellular] + 14 H+ [extracellular] <=> 3 H2O [cytosol] + 3 ATP [cytosol] + 11 H+ [cytosol]

24. sodium proton antiporter (H:NA is 1.5) (rxn10179_c)
   2 Na+ [extracellular] + 3 H+ [extracellular] <=> 3 H+ [cytosol] + 2 Na+ [cytosol]

25. Intracellular_FADH2_transport (rxn32642_c)
   FADH2 [extracellular] <=> FADH2 [cytosol]

26. sodium independent glutamine/arginine exchange (rxn27379_c)
   L-Arginine [extracellular] + L-Glutamine [extracellular] <=> L-Arginine [cytosol] + L-Glutamine [cytosol]

27. aspartate-glutamate peroxisomal shuttle (rxn09865_c)
   L-Glutamate [extracellular] + L-Aspartate [extracellular] <=> L-Glutamate [cytosol] + L-Aspartate [cytosol]

28. Na+/Proline-L Symporter (rxn05221_c)
   L-Proline [extracellular] + Na+ [extracellular] <=> L-Proline [cytosol] + Na+ [cytosol]

29. Trans-Rxnbwi-115362.Ce.Maizeexp.Asn_Asn (rxn05220_c)
   L-Asparagine [extracellular] <=> L-Asparagine [cytosol]

30. Cotransport of L-leucine and H+ (rxn46214_c)
   2 H+ [extracellular] + 2 L-Leucine [extracellular] <=> 2 H+ [cytosol] + 2 L-Leucine [cytosol]

31. L-Valine Transport In Via Sodium Symport (rxn05242_c)
   L-Valine [extracellular] + Na+ [extracellular] <=> L-Valine [cytosol] + Na+ [cytosol]

32. D-glucose transport via PEP:Pyr PTS (periplasm) (rxn08612_c)
   D-Glucose [extracellular] + Phosphoenolpyruvate [cytosol] => Pyruvate [cytosol] + D-glucose-6-phosphate [cytosol]

33. Cotransport of L-alanine and H+ (rxn47859_c)
   2 L-Alanine [extracellular] + 2 H+ [extracellular] <=> 2 L-Alanine [cytosol] + 2 H+ [cytosol]

34. L-threonine  via sodium symport (periplasm) (rxn09306_c)
   L-Threonine [extracellular] + Na+ [extracellular] <=> L-Threonine [cytosol] + Na+ [cytosol]

35. Cotransport of L-cysteine and H+ (rxn47074_c)
   2 H+ [extracellular] + 2 L-Cysteine [extracellular] <=> 2 H+ [cytosol] + 2 L-Cysteine [cytosol]

36. Chloride/Proton Antiport (rxn08233_c)
   2 Cl- [extracellular] + H+ [extracellular] <=> H+ [cytosol] + 2 Cl- [cytosol]

37. Cotransport of L-glycine and H+ (rxn42058_c)
   2 Glycine [extracellular] + 2 H+ [extracellular] <=> 2 Glycine [cytosol] + 2 H+ [cytosol]

38. tryptophan uptake (rxn05222_c)
   L-Tryptophan [extracellular] <=> L-Tryptophan [cytosol]

39. Cotransport of L-methionine and H+ (rxn47471_c)
   2 L-Methionine [extracellular] + 2 H+ [extracellular] <=> 2 L-Methionine [cytosol] + 2 H+ [cytosol]

40. Cotransport of L-serine and H+ (rxn42988_c)
   2 L-Serine [extracellular] + 2 H+ [extracellular] <=> 2 L-Serine [cytosol] + 2 H+ [cytosol]

41. L-Lysine Transport Out Via Proton Antiport Reversible (rxn05305_c)
   L-Lysine [extracellular] + H+ [extracellular] <=> L-Lysine [cytosol] + H+ [cytosol]

42. L-Isoleucine Transport In Via Sodium Symport (rxn05241_c)
   L-Isoleucine [extracellular] + Na+ [extracellular] <=> L-Isoleucine [cytosol] + Na+ [cytosol]

43. Cotransport of L-phenylalanine and H+ (rxn40745_c)
   2 L-Phenylalanine [extracellular] + 2 H+ [extracellular] <=> 2 L-Phenylalanine [cytosol] + 2 H+ [cytosol]

44. sulfite transport via diffusion (extracellular to periplasm) (rxn09260_c)
   Sulfite [extracellular] <=> Sulfite [cytosol]

45. Trans-Rxnbwi-115637.Ce.Maizeexp.Tyr_Tyr (rxn05301_c), EC 2.A.3.1.-
   L-Tyrosine [extracellular] + H+ [extracellular] <=> H+ [cytosol] + L-Tyrosine [cytosol]